One subsystem of Escherichia_coli_O157:H7_str._Sakai_Metacyc (JunGeng/Microbiota-D3), a genome-scale metabolic model of Escherichia coli O157:H7 str. Sakai: 7 reactions and 8 genes.

reaction | equation | compartment | EC | gene rule | PMID
isochorismate synthase;vibriobactin-specific isochorismate synthase | chorismate ⇌ isochorismate | system | 5.4.4.2 | entC or menF | -
2-succinyl-6-hydroxy-2,4-cyclohexadiene-1-carboxylate synthase;2-succinyl-5-enolpyruvyl-6-hydroxy-3-cyclohexene-1-carboxylate synthase | 2-oxoglutarate + isochorismate + H+ → CO2 + 2-succinyl-5-enolpyruvoyl-6-hydroxy-3-cyclohexene-1-carboxylate | system | 2.2.1.9 | menD | -
(1R,6R)-2-succinyl-6-hydroxy-2,4-cyclohexadiene-1-carboxylate synthase | 2-succinyl-5-enolpyruvoyl-6-hydroxy-3-cyclohexene-1-carboxylate → (1R,6R)-6-hydroxy-2-succinylcyclohexa-2,4-diene-1-carboxylate + pyruvate | system | 4.2.99.20 | menH | -
o-succinylbenzoate synthase;O-succinylbenzoate synthase | (1R,6R)-6-hydroxy-2-succinylcyclohexa-2,4-diene-1-carboxylate → 2-succinylbenzoate + H2O | system | 4.2.1.113 | menC | -
2-succinylbenzoate--CoA ligase;o-succinylbenzoatemdashCoA ligase;o-succinylbenzoate--CoA ligase;O-succinylbenzoate-CoA ligase | ATP + coenzyme A + 2-succinylbenzoate → AMP + 4-(2'-carboxyphenyl)-4-oxobutyryl-CoA + diphosphate | system | 6.2.1.26 | menE | -
1,4-dihydroxy-2-naphthoyl-CoA synthase | 4-(2'-carboxyphenyl)-4-oxobutyryl-CoA + H+ → 1,4-dihydroxy-2-naphthoyl-CoA + H2O | system | 4.1.3.36 | menB | -
1,4-dihydroxy-2-naphthoyl-CoA hydrolase;1,4-dihydroxy-2-naphthoyl-CoA thiolesterase;1,4-dihydroxy-2-naphthoyl-CoA thioesterase | 1,4-dihydroxy-2-naphthoyl-CoA + H2O → coenzyme A + 1,4-dihydroxy-2-naphthoate + H+ | system | 3.1.2.28 | menI | -

Subsystem: 2-carboxy-1,4-naphthoquinol biosynthesis